NAD metabolism in Streptococcus vestibularis F0396
Subsystem of AGORA2 Streptococcus vestibularis F0396, a genome-scale metabolic model of Streptococcus vestibularis F0396, version 2.01. It holds 12 reactions and 11 genes.

- ATP + Nicotinamide adenine dinucleotide => ADP + proton + Nicotinamide adenine dinucleotide phosphate in the cytosol. NAD Kinase (EC 2.7.1.23), encoded by g.3655.peg.968.
- dTTP + Nicotinamide adenine dinucleotide => dTDP + proton + Nicotinamide adenine dinucleotide phosphate in the cytosol. NAD kinase (dTTP) (EC 2.7.1.23), encoded by g.3655.peg.968.
- ATP + proton + NMN => Nicotinamide adenine dinucleotide + Diphosphate in the cytosol. nicotinamide-nucleotide adenylyltransferase (EC 2.7.7.1, 2.7.7.18), encoded by g.3655.peg.580 or g.3655.peg.1956.
- ADP + proton + NMN => ATP + N-Ribosylnicotinamide in the cytosol. NMN phosphatase (EC 3.1.3.2), encoded by g.3655.peg.580 or g.3655.peg.1492.
- hydrogenphosphate + N-Ribosylnicotinamide <=> proton + Nicotinamide + alpha-D-Ribose 1-phosphate in the cytosol. Purine-Nucleoside Phosphorylase (EC 2.4.2.-, 2.4.2.1), encoded by (g.3655.peg.1225 or g.3655.peg.1543) or g.3655.peg.1225.
- Water + Nicotinamide => Nicotinate + Ammonium in the cytosol. nicotinamidase (EC 3.5.1.19), encoded by g.3655.peg.1534.
- proton + Nicotinate + 5-Phospho-alpha-D-ribose 1-diphosphate => Nicotinate D-ribonucleotide + Diphosphate in the cytosol. NAPRTase (EC 2.4.2.11), encoded by g.3655.peg.129.
- ATP + proton + Nicotinate D-ribonucleotide => Deamino-NAD+ + Diphosphate in the cytosol. Nicotinate-Nucleotide Adenylyltransferase (EC 2.7.7.1, 2.7.7.18), encoded by 904306.3.873.peg.
- ATP + Deamino-NAD+ + Ammonium => AMP + proton + Nicotinamide adenine dinucleotide + Diphosphate in the cytosol. NAD synthase (nh3) (EC 6.3.1.5, 6.3.5.1), encoded by 904306.3.1660.peg.
- 5,6-Dimethylbenzimidazole + Nicotinate D-ribonucleotide => N1-(5-Phospho-alpha-D-ribosyl)-5,6-dimethylbenzimidazole + proton + Nicotinate in the cytosol. Nicotinate-nucleotide dimethylbenzimidazole phosphoribosyltransferase (EC 2.4.2.21), no gene assigned.
- proton + Nicotinate + alpha-D-Ribose 1-phosphate <=> Nicotinate D-ribonucleoside + hydrogenphosphate in the cytosol. nucleotide phosphatase (EC 2.4.2.1), encoded by g.3655.peg.1225 or g.3655.peg.1543.
- Water + Nicotinate D-ribonucleotide => Nicotinate D-ribonucleoside + hydrogenphosphate in the cytosol. Nicotinate D-Ribonucleotide Phosphohydrolase (EC 3.1.3.-, 3.1.3.5), encoded by g.3655.peg.1276.

Genes: g.3655.peg.968, 904306.3.1660.peg, g.3655.peg.129, g.3655.peg.580, g.3655.peg.1956, g.3655.peg.1492, g.3655.peg.1534, 904306.3.873.peg, g.3655.peg.1225, g.3655.peg.1543, g.3655.peg.1276